One subsystem of 909952.3 (emmamglass/PATHGENN), a genome-scale metabolic model of Cutibacterium acnes 266: 24 reactions and 28 genes.
The model file names no subsystems; reactions are grouped by the subsystem or pathway that their identifiers have in BiGG, VMH, KEGG or MetaCyc, so a group may be only a fragment of its pathway.
Identifiers like paw:PAZ_c13060 are KEGG genes, often of other species, which seem to stand in for this genome's matching genes.

- L-Homoserine + ATP → O-Phospho-L-homoserine + ADP + H+ in the cytosol. ATP:L-homoserine O-phosphotransferase (EC 2.7.1.39), encoded by paw:PAZ_c13060.
- H2O + O-Phospho-L-homoserine → L-Threonine + Phosphate in the cytosol. O-Phospho-L-homoserine phospho-lyase (adding water) (EC 4.2.3.1, 4.2.99.2), encoded by pak:HMPREF0675_4320.
- NAD + L-Threonine ⇌ NADH + H+ + L-2-Amino-acetoacetate in the cytosol. L-Threonine:NAD+ oxidoreductase (EC 1.1.1.103), encoded by paw:PAZ_c04150.
- Acetyl-CoA + Glycine ⇌ L-2-Amino-acetoacetate + CoA in the cytosol. Acetyl-Coa:Glycine C-Acetyltransferase (EC 2.3.1.29), encoded by paw:PAZ_c04160.
- Creatine + H2O → Urea + Sarcosine in the cytosol. Creatine amidinohydrolase (EC 3.5.3.3), encoded by rsp:RSP_1752 or rsq:Rsph17025_2498.
- L-Aspartate + ATP ⇌ 4-Phospho-L-aspartate + ADP in the cytosol. Aspartate Kinase (EC 2.7.2.4), encoded by pac:PPA2148.
- NADPH + H+ + 4-Phospho-L-aspartate ⇌ L-Aspartate4-semialdehyde + NADP + Phosphate in the cytosol. Aspartate-Semialdehyde Dehydrogenase (EC 1.2.1.11), encoded by pav:TIA2EST22_01605.
- NAD + L-Homoserine ⇌ NADH + H+ + L-Aspartate4-semialdehyde in the cytosol. Homoserine Dehydrogenase (EC 1.1.1.3), encoded by paw:PAZ_c13080.
- NADP + L-Homoserine ⇌ NADPH + H+ + L-Aspartate4-semialdehyde in the cytosol. Homoserine Dehydrogenase (EC 1.1.1.3), encoded by paw:PAZ_c13080.
- phosphoserine + H2O → Phosphate + L-Serine in the cytosol. L-O-Phosphoserine phosphohydrolase (EC 3.1.3.3), encoded by paw:PAZ_c21380.
- L-Serine + Indoleglycerol phosphate ⇌ H2O + L-Tryptophan + Glyceraldehyde3-phosphate in the cytosol. Tryptophan Synthase (EC 4.2.1.20), encoded by pac:PPA1132 or pav:TIA2EST22_05620.
- L-Serine + H+ + H2S ⇌ H2O + L-Cysteine in the cytosol. L-Serine Hydro-Lyase (Adding Hydrogen Sulfide, L-Cysteine-Forming) (EC 4.2.1.22), encoded by muh:HYN43_005410 or arl:AFL94_12370.
- L-Serine + Homocysteine ⇌ (2R)-2-azaniumyl-4-{[(2R)-2-azaniumyl-2-carboxylatoethyl]sulfanyl}butanoate + H2O in the cytosol. CYSTATHIONINE-BETA-SYNTHASE-RXN (EC 4.2.1.22), encoded by muh:HYN43_005410 or arl:AFL94_12370.
- H2O + (2R)-2-azaniumyl-4-{[(2R)-2-azaniumyl-2-carboxylatoethyl]sulfanyl}butanoate → NH3 + L-Cysteine + 2-Oxobutyrate in the cytosol. CYSTAGLY-RXN, no gene assigned.
- L-Serine → NH3 + Pyruvate in the cytosol. L-Serine Ammonia-Lyase (EC 4.2.1.13, 4.3.1.17, 4.3.1.19), encoded by pad:TIIST44_06720.
- L-Serine + Tetrahydrofolate ⇌ H2O + Glycine + 5-10-Methylenetetrahydrofolate in the cytosol. 5,10-Methylenetetrahydrofolate:glycine hydroxymethyltransferase (EC 2.1.2.1), encoded by paw:PAZ_c03860.
- Glycine + H+ + Lipoylprotein ⇌ CO2 + S-Aminomethyldihydrolipoylprotein in the cytosol. Glycine-Cleavage Complex (Lipoylprotein), Mitochondrial (EC 1.4.4.2), encoded by pacn:TIA1EST1_03750.
- Tetrahydrofolate + S-Aminomethyldihydrolipoylprotein ⇌ NH3 + 5-10-Methylenetetrahydrofolate + Dihydrolipolprotein in the cytosol. S-Aminomethyldihydrolipoylprotein:(6S)-Tetrahydrofolate Aminomethyltransferase (Ammonia-Forming) (EC 2.1.2.10), encoded by naj:B1756_10535 or pav:TIA2EST22_03765.
- NAD + Dihydrolipolprotein ⇌ Lipoylprotein + NADH + H+ in the cytosol. dihydrolipoylprotein:NAD+ oxidoreductase (EC 1.8.1.4), encoded by mac:MA_1652 or pax:TIA2EST36_06080 or dru:Desru_3401.
- Glycine + L-Arginine ⇌ Glycocyamine + Ornithine in the cytosol. Arginine-Glycine Transamidinase (EC 2.1.4.1), encoded by pac:PPA0632.
- Aminoacetone + H2O + O2 → 2-Oxopropanal + NH3 + H2O2 in the cytosol. Aminoacetone:Oxygen Oxidoreductase(Deaminating) (EC 1.4.3.21, 1.4.3.4), encoded by pak:HMPREF0675_3297.
- 2-Oxoglutarate + phosphoserine ⇌ 3-Phosphonooxypyruvate + L-Glutamate in the cytosol. 3Php Transaminase (EC 2.6.1.52), encoded by pak:HMPREF0675_3526.
- NAD + 3-Phosphoglycerate ⇌ NADH + H+ + 3-Phosphonooxypyruvate in the cytosol. Phosphoglycerate Dehydrogenase (EC 1.1.1.95), encoded by pgb:H744_2c0793 or paw:PAZ_c13240.
- NAD + Glycerate ⇌ NADH + H+ + Hydroxypyruvate in the cytosol. D-Glycerate Dehydrogenase (EC 1.1.1.26, 1.1.1.29, 1.1.1.81), encoded by paw:PAZ_c23440.

Genes: naj:B1756_10535, pav:TIA2EST22_03765, paw:PAZ_c13060, rsp:RSP_1752, rsq:Rsph17025_2498, mac:MA_1652, pax:TIA2EST36_06080, dru:Desru_3401, pac:PPA1132, pav:TIA2EST22_05620, pac:PPA2148, paw:PAZ_c21380, pav:TIA2EST22_01605, paw:PAZ_c13080, pak:HMPREF0675_3297, muh:HYN43_005410, arl:AFL94_12370, pad:TIIST44_06720, paw:PAZ_c04160, pak:HMPREF0675_3526, paw:PAZ_c23440, pgb:H744_2c0793, paw:PAZ_c13240, paw:PAZ_c03860, pak:HMPREF0675_4320, paw:PAZ_c04150, pacn:TIA1EST1_03750, pac:PPA0632

Subsystem: Glycine, serine and threonine metabolism